One subsystem of SRR9206145.asm1 (Gibbons-Lab/2021_microbiome_course_data), a genome-scale metabolic model of an organism or community that the file does not name: 3 reactions and 2 genes.
The model file names no subsystems; reactions are grouped by the subsystem or pathway that their identifiers have in BiGG, VMH, KEGG or MetaCyc, so a group may be only a fragment of its pathway.

reaction | equation | compartment | EC | gene rule | PMID
Amidase | Acetamide + H2O => Acetate + Ammonium | cytosol | 3.5.1.4 | k141_213_80 | -
Choline dehydrogenase | Choline + Nicotinamide adenine dinucleotide => Betaine aldehyde + H+ + Nicotinamide adenine dinucleotide - reduced | cytosol | 1.1.1.1 | k141_15_214 | -
NH4OH dissociation | H+ + Ammonium hydroxide <=> H2O + Ammonium | cytosol | - | - | -

Genes: k141_213_80, k141_15_214

Subsystem: Other Amino Acid Metabolism